Organism: Saccharomyces cerevisiae
Category: Metabolite Pathway / Metabolic

## Description
The biosynthesis of cardiolipin (CL) begins in the endoplasmic reticulum. Glycerone phosphate interacts with an NADPH resulting in the release of NADP and glycerol 3-phosphate. Glycerol 3-phosphate reacts with glycerol-3-phosphate O-acyltransferase resulting in the release of 1-acyl-sn-glycerol 3-phosphate (lysophosphatidic acid or LysoPA). The resulting compound reacts with an acyl-CoA via lysophosphatidate acyltransferase, resulting in the release of a phosphatidic acid (PA or 1,2-diacyl-sn-glycerol 3-phosphate). Phosphatidic acid is transported to the mitochondrial outer membrane. Once in, it gets transported into the mitochondrial inner membrane. The phosphatidic acid reacts with cytidine triphosphate through a phosphatidate cytidyltransferase resulting in the release of a CDP-diacylglycerol (CDP-DG). The resulting compound reacts with a glycerol 3-phosphate through a CDP-diacylglycerol-glycerol-3-phosphate 3-phosphatidyltransferase resulting in the release of cytidine monophosphate and phosphatidylglycerophosphate (PGP). PGP reacts with phosphatidylglycerophosphatase GEP4 resulting in the release of phosphatidylglycerol (PG). PG reacts with a CDP-DG through a cardiolipin synthase resulting in the release of CL and cytidine monophosphate. Cardiolipin remodelling begins with the removal of an acyl chain to form 1-monolysocardiolipin (1-MLCL) via the lipase Cld1p. This is followed by the enzyme Taz1p transferring an acyl chain from a phospholipid (e.g. phosphatidylcholine) to reform cardiolipin.

## Reactions
1. Hydrogen Ion + Glycerone phosphate + NADPH => NADP + Glycerol 3-phosphate
2. (2E)-Hexadecenoyl-CoA + Glycerol 3-phosphate => Coenzyme A + 1-palmitoylglycerol 3-phosphate; catalysed by Glycerol-3-phosphate O-acyltransferase (GPT2, SCT1)
3. Palmityl-CoA + 1-palmitoylglycerol 3-phosphate => Coenzyme A + PA(12:0/14:0); catalysed by oleoyl-CoA: lysophosphatidate acyltransferase (LOA1, ALE1, TGL4, SLC1, TGL5)
4. Transport: PA(12:0/14:0) [Mitochondrial Outer Membrane] => PA(12:0/14:0) [Inner Membrane]; transporter: Ups1/Mdm35p heterodimer (UPS1, MDM35)
5. Transport: PA(12:0/14:0) [Endoplasmic Reticulum] => PA(12:0/14:0) [Mitochondrial Outer Membrane]; transporter: ERMES COMPLEX (MMM1, MDM12, MDM10, MDM34)
6. Cytidine triphosphate + Hydrogen Ion + PA(12:0/14:0) => CDP-DG(12:0/14:0) + Pyrophosphate; catalysed by Phosphatidate cytidylyltransferase (CDS1, TAM41); EC 2.7.7.41
7. CDP-DG(12:0/14:0) + Glycerol 3-phosphate => Cytidine monophosphate + PGP(16:0/16:0) + Hydrogen Ion; catalysed by CDP-diacylglycerol--glycerol-3-phosphate 3-phosphatidyltransferase (PGS1); EC 2.7.8.5
8. Water + PGP(16:0/16:0) => PG(16:0/16:0) + Phosphate; catalysed by Phosphatidylglycerophosphatase GEP4, mitochondrial (GEP4); EC 3.1.3.27
9. PG(16:0/16:0) + CDP-DG(18:1(9Z)/24:0) => Cytidine monophosphate + Hydrogen Ion + CL(12:0/14:0/18:1(9Z)/24:0); catalysed by Cardiolipin synthase (CMP-forming) (CRD1); EC 2.7.8.41
10. CL(12:0/14:0/18:1(9Z)/24:0) => CL(12:0/14:0/18:1(9Z)/24:0) (the change is not specified)
11. CL(12:0/14:0/18:1(9Z)/24:0) => 1-MLCL(0:0/12:0/14:0/18:1(9Z)); catalysed by lipase Cldp1 (CENPK1137D_3078)
12. 1-MLCL(0:0/12:0/14:0/18:1(9Z)) => 2-MLCL(12:0/14:0/18:1(9Z)/0:0)
13. 2-MLCL(12:0/14:0/18:1(9Z)/0:0) => 2-MLCL(12:0/14:0/18:1(9Z)/0:0) (the change is not specified)
14. 2-MLCL(12:0/14:0/18:1(9Z)/0:0) => CL(12:0/14:0/18:1(9Z)/24:0); catalysed by transacylase Taz1p (CENPK1137D_1833)

## Proteins
Glycerol-3-phosphate O-acyltransferase 2 (GPT2, P36148); Glycerol-3-phosphate O-acyltransferase 1 (SCT1, P32784); acyl-CoA:lyso-phospholipid acyltransferase (ALE1, Q08548); Probable 1-acyl-sn-glycerol-3-phosphate acyltransferase (SLC1, P33333); Lipase 4 (TGL4, P36165); Lysophosphatidic acid:oleoyl-CoA acyltransferase 1 (LOA1, Q06508); Lipase 5 (TGL5, Q12043); CDP-diacylglycerol--glycerol-3-phosphate 3-phosphatidyltransferase (PGS1, P25578); Phosphatidate cytidylyltransferase, mitochondrial (TAM41, P53230); Phosphatidylglycerophosphatase GEP4, mitochondrial (GEP4, P38812); Protein UPS1, mitochondrial (UPS1, Q05776); Mitochondrial distribution and morphology protein 34 (MDM34, P53083); Phosphatidate cytidylyltransferase (CDS1, P38221); Mitochondrial distribution and morphology protein 35 (MDM35, O60200); Maintenance of mitochondrial morphology protein 1 (MMM1, P41800); Mitochondrial distribution and morphology protein 10 (MDM10, P18409); Mitochondrial distribution and morphology protein 12 (MDM12, Q92328); Cardiolipin synthase (CMP-forming) (CRD1, Q07560); lipase Cldp1 (CENPK1137D_3078, N1P9W4); transacylase Taz1p (CENPK1137D_1833, N1NWI7)

## Metabolites
(2E)-Hexadecenoyl-CoA; 1-MLCL(0:0/12:0/14:0/18:1(9Z)); 1-palmitoylglycerol 3-phosphate; 2-MLCL(12:0/14:0/18:1(9Z)/0:0); CDP-DG(12:0/14:0); CDP-DG(18:1(9Z)/24:0); CL(12:0/14:0/18:1(9Z)/24:0); Coenzyme A; Cytidine monophosphate; Cytidine triphosphate; Glycerol 3-phosphate; Glycerone phosphate; Hydrogen Ion; NADP; NADPH; PA(12:0/14:0); PG(16:0/16:0); PGP(16:0/16:0); Palmityl-CoA; Phosphate; Pyrophosphate; Water

## References
PMID 8196651, PMID 7961476, PMID 15210723, PMID 7476212, PMID 8789261, PMID 9169874, PMID 11544256, PMID 8196765, PMID 24374639, PMID 7608137, PMID 1332308, PMID 8972579, PMID 8203164

Pathway: Cardiolipin Biosynthesis CL(12:0/14:0/18:1(9Z)/24:0) (SMP0005497, PW006295)